Path2Models BMID000000141393: Nicotinate and nicotinamide metabolism
Organism: Acidobacterium capsulatum (strain ATCC 51196 / DSM 11244 / JCM 7670)
19 reactions and 20 genes.
The model assigns no subsystems; reactions are grouped by the KEGG pathway of their KEGG reaction, so a group may be only a fragment of its pathway. Arrows are two-way because the pipeline did not curate directions.

1. L-aspartate:oxygen oxidoreductase (MNXR55085_i), EC 1.4.3.16
   H(+) + hydrogen peroxide + Iminoaspartate <-> dioxygen + L-aspartate(1-)  (intracellular)
   Genes: ACP_3136 or MetaCyc_GKF4_3081_MONOMER

2. L-aspartate:NADP+ oxidoreductase (deaminating) (MNXR60407_i), EC 1.4.1.21
   H(+) + H(+) + Iminoaspartate + NADPH <-> L-aspartate(1-) + NADP(+)  (intracellular)
   Genes: ACP_3136

3. L-aspartate:NAD+ oxidoreductase (deaminating) (MNXR55081_i), EC 1.4.1.21
   H(+) + H(+) + NADH(2-) + Iminoaspartate <-> L-aspartate(1-) + NAD(+)  (intracellular)
   Genes: ACP_3136

4. Deamido-NAD+:L-glutamine amido-ligase (AMP-forming) (MNXR33034_i), EC 6.3.1.5, 6.3.5.1
   H2O + ATP + deamido-NAD(2-) + L-glutamine zwitterion <-> H(+) + diphosphate(3-) + AMP + NAD(+) + L-glutamate  (intracellular)
   Genes: ACP_0671 or MetaCyc_GKF4_659_MONOMER

5. ATP:nicotinamide-nucleotide adenylyltransferase (MNXR3827_i), EC 2.7.7.1, 2.7.7.18
   H(+) + ATP + beta-nicotinamide D-ribonucleotide <-> diphosphate(3-) + NAD(+)  (intracellular)
   Genes: ACP_1380

6. ATP:NAD+ 2'-phosphotransferase (MNXR3759_i), EC 2.7.1.23
   H(+) + NADP(+) + ADP <-> ATP + NAD(+)  (intracellular)
   Genes: ACP_0680 or ACP_2380 or MetaCyc_GKF4_668_MONOMER

7. NADPH:NAD+ oxidoreductase (MNXR3771_i), EC 1.6.1.1, 1.6.1.2
   NADPH + NAD(+) <-> NADH(2-) + NADP(+)  (intracellular)
   Genes: ACP_2380 or ACP_0680 or MetaCyc_GKF4_2331_MONOMER

8. deamido-NAD+:ammonia ligase (AMP-forming) (MNXR3769_i), EC 6.3.1.5, 6.3.5.1
   H(+) + diphosphate(3-) + AMP + NAD(+) <-> NH4(+) + ATP + deamido-NAD(2-)  (intracellular)
   Genes: ACP_0671 or MetaCyc_GKF4_659_MONOMER

9. ATP:nicotinamide-nucleotide adenylyltransferase (MNXR3836_i), EC 2.7.7.1, 2.7.7.18
   H(+) + nicotinate beta-D-ribonucleotide + ATP <-> diphosphate(3-) + deamido-NAD(2-)  (intracellular)
   Genes: ACP_1380 or MetaCyc_GKF4_1350_MONOMER

10. Nicotinate-nucleotide:pyrophosphate phosphoribosyltransferase (carboxylating) (MNXR55770_i), EC 2.4.2.19
   2 H(+) + 5-phosphoribosyl diphosphate + quinolinate(2-) <-> diphosphate(3-) + CO(2) + nicotinate beta-D-ribonucleotide  (intracellular)
   Genes: ACP_2582 or MetaCyc_GKF4_2530_MONOMER

11. Nicotinate D-ribonucleotide:diphosphate phosphoribosyltransferase (MNXR55749_i), EC 2.4.2.11
   H(+) + nicotinate + 5-phosphoribosyl diphosphate <-> diphosphate(3-) + nicotinate beta-D-ribonucleotide  (intracellular)
   Genes: ACP_0986 or MetaCyc_GKF4_964_MONOMER

12. Nicotinamide-D-ribonucleotide amidohydrolase (MNXR3828_i), EC 3.5.1.42
   H2O + beta-nicotinamide D-ribonucleotide <-> NH4(+) + nicotinate beta-D-ribonucleotide  (intracellular)
   Genes: MetaCyc_GKF4_3356_MONOMER

13. Nicotinamide amidohydrolase (MNXR3835_i), EC 3.5.1.19
   H2O + nicotinamide <-> NH4(+) + nicotinate  (intracellular)
   Genes: ACP_3137 or MetaCyc_GKF4_1826_MONOMER

14. Nicotinate D-ribonucleoside:orthophosphate ribosyltransferase (MNXR3856_i), EC 2.4.2.1
   H(+) + nicotinate + alpha-D-ribose 1-phosphate(2-) <-> beta-D-ribosylnicotinate + phosphate  (intracellular)
   Genes: ACP_1721

15. NAD nucleosidase, mitochondrial (MNXR3760_i), EC 3.2.2.5, 3.2.2.6, 3.5.1.-
   H2O + NAD(+) <-> H(+) + nicotinamide + ADP-D-ribose  (intracellular)

16. N-Ribosylnicotinamide:orthophosphate ribosyltransferase (MNXR4360_i), EC 2.4.2.1
   H(+) + nicotinamide + alpha-D-ribose 1-phosphate(2-) <-> beta-nicotinamide D-riboside + phosphate  (intracellular)
   Genes: ACP_1721

17. Nicotinamide D-ribonucleotide phosphoribohydrolase (MNXR55768_i), EC 3.2.2.14
   H2O + beta-nicotinamide D-ribonucleotide <-> H(+) + nicotinamide + D-ribose 5-phosphate  (intracellular)

18. NAD+ phosphohydrolase (MNXR3745_i), EC 3.6.1.22, 3.6.1.9, 6.5.1.2
   H2O + NAD(+) <-> 2 H(+) + AMP + beta-nicotinamide D-ribonucleotide  (intracellular)

19. glycerone phosphate:iminosuccinate alkyltransferase (cyclizing) (MNXR55871_i), EC 2.5.1.72
   Iminoaspartate + glycerone phosphate <-> 2 H2O + quinolinate(2-) + phosphate  (intracellular)
   Genes: ACP_3145 or MetaCyc_GKF4_3090_MONOMER

Genes: ACP_3136, MetaCyc_GKF4_3081_MONOMER, ACP_3145, MetaCyc_GKF4_3090_MONOMER, ACP_2582, MetaCyc_GKF4_2530_MONOMER, ACP_1721, ACP_1380, MetaCyc_GKF4_1350_MONOMER, ACP_0671, MetaCyc_GKF4_659_MONOMER, ACP_0986, MetaCyc_GKF4_964_MONOMER, ACP_3137, MetaCyc_GKF4_1826_MONOMER, ACP_0680, ACP_2380, MetaCyc_GKF4_668_MONOMER, MetaCyc_GKF4_2331_MONOMER, MetaCyc_GKF4_3356_MONOMER